# De Novo Triacylglycerol Biosynthesis TG(18:2(9Z,12Z)/14:1(9Z)/22:6(4Z,7Z,10Z,13Z,16Z,19Z)) (SMP0156702)

Organism: Bos taurus
Category: Metabolite Pathway / Metabolic
Propagated by homology from SMP0024213

## Summary
A triglyceride (TG, triacylglycerol, TAG, or triacylglyceride) is an ester derived from glycerol and three fatty acids. Triglycerides are the main constituents of body fat in humans and other animals, as well as vegetable fat. They are also present in the blood to enable the bidirectional transference of adipose fat and blood glucose from the liver, and are a major component of human skin oils. (Wikipedia) De novo biosynthesis of triglycerides is also known as the phosphatidic acid pathway, and it is mainly associated with the liver and adipose tissue. All membrane-localized enzymes are coloured dark green in the image. First, dihydroxyacetone phosphate (or glycerone phosphate) from glycolysis is used by the cytosolic enzyme glycerol-3-phosphate dehydrogenase [NAD(+)] to synthesize sn-glycerol 3-phosphate. Second, the mitochondrial outer membrane enzyme glycerol-3-phosphate acyltransferase esterifies an acyl-group to the sn-1 position of sn-glycerol 3-phosphate to form 1-acyl-sn-glycerol 3-phosphate (lysophosphatidic acid or LPA). The next three steps are localized to the endoplasmic reticulum membrane. The enzyme 1-acyl-sn-glycerol-3-phosphate acyltransferase converts LPA into phosphatidic acid (1,2-diacyl-sn-glycerol 3-phosphate) by esterifying an acyl-group to the sn-2 position of the glycerol backbone. Next, magnesium-dependent phosphatidate phosphatase catalyzes the conversion of phosphatidic acid into diacylglycerol. Last, the enzyme diacylglycerol O-acyltransferase synthesizes triacylglycerol from diacylglycerol and a fatty acyl-CoA.

## References
PMID 16305752, PMID 16276094, PMID 11860120, PMID 19393038, PMID 11827942, PMID 12077321